glucosinolate biosynthesis from tetrahomomethionine in Phenylobacterium zucineum
Subsystem of Phenylobacterium-zucineum (paromita98/RECONSTRUCTION-OF-GENOME-SCALE-METABOLIC-MODEL), a genome-scale metabolic model of Phenylobacterium zucineum. It holds 7 reactions and 4 genes.

reaction | equation | compartment | EC | gene rule | PMID
L-Cysteine hydrogen-sulfide-lyase (deaminating; pyruvate-forming) | H2O + L-Cysteine => Pyruvate + H+ + NH3 + H2S | cytosol | 4.4.1.1, 4.2.1.15 | NC_011144_1_1662120_1661029 or NC_011144_1_1838926_1840059 or NC_011144_1_3358402_3359433 or NC_011144_1_67492_68616 | -
L-Cystine L-Cysteine-lyase (deaminating) | H2O + L-Cystine <=> Pyruvate + NH3 + Thiocysteine | cytosol | 4.4.1.1, 4.2.1.15 | NC_011144_1_1662120_1661029 or NC_011144_1_1838926_1840059 or NC_011144_1_3358402_3359433 or NC_011144_1_67492_68616 | -
Cystathionine L-homocysteine-lyase (deaminating) | H2O + Cystathionine => Pyruvate + NH3 + Homocysteine | cytosol | 4.4.1.13, 4.4.1.6, 4.4.1.8 | NC_011144_1_1662120_1661029 or NC_011144_1_1838926_1840059 | -
Selenocystathionine L-homocysteine-lyase (deaminating) | H2O + Selenocystathionine => Pyruvate + NH3 + Selenohomocysteine | cytosol | 4.4.1.13, 4.4.1.6, 4.4.1.8 | NC_011144_1_1662120_1661029 or NC_011144_1_1838926_1840059 | -
S-Alkyl-L-cysteine alkylthiol-lyase (deaminating) | H+ + H2O + S-Alkyl-L-cysteine => Pyruvate + NH3 + Alkyl thiol | cytosol | 4.4.1.13, 4.4.1.6, 4.4.1.8 | NC_011144_1_1662120_1661029 or NC_011144_1_1838926_1840059 | -
RS-CH2-CH(NH3+)COO- thiol-lyase (deaminating) | H+ + H2O + S-Aryl-L-cysteine => Pyruvate + NH3 + RSH | cytosol | 4.4.1.13, 4.4.1.6, 4.4.1.8 | NC_011144_1_1662120_1661029 or NC_011144_1_1838926_1840059 | -
L-cystathionine L-homocysteine-lyase (deaminating; pyruvate-forming) | H2O + (2R)-2-azaniumyl-4-{[(2R)-2-azaniumyl-2-carboxylatoethyl]sulfanyl}butanoate => Pyruvate + NH3 + Homocysteine | cytosol | 4.4.1.13, 4.4.1.6, 4.4.1.8 | NC_011144_1_1662120_1661029 or NC_011144_1_1838926_1840059 | -

Genes: NC_011144_1_1662120_1661029, NC_011144_1_1838926_1840059, NC_011144_1_3358402_3359433, NC_011144_1_67492_68616